ModelinRefCondition_glu5sa_c (bgoli/cbmpy-dev): Tyrosine, Tryptophan, and Phenylalanine Metabolism
Organism: an organism or community that the file does not name
19 reactions.
The model file names no subsystems; reactions are grouped by the subsystem or pathway that their identifiers have in BiGG, VMH, KEGG or MetaCyc, so a group may be only a fragment of its pathway.

1. tyrosine transaminase, EC 2.6.1.1, 2.6.1.5, 2.6.1.57
   2-Oxoglutarate + L-Tyrosine <=> 3-(4-Hydroxyphenyl)pyruvate + L-Glutamate  (cytosol)

2. phenylalanine transaminase, EC 2.6.1.1, 2.6.1.5, 2.6.1.57
   2-Oxoglutarate + L-Phenylalanine <=> L-Glutamate + Phenylpyruvate  (cytosol)

3. shikimate kinase, EC 2.7.1.71
   ATP + Shikimate => ADP + H+ + Shikimate 5-phosphate  (cytosol)

4. chorismate synthase, EC 4.2.3.5
   5-O-(1-Carboxyvinyl)-3-phosphoshikimate => Phosphate + chorismate  (cytosol)

5. anthranilate synthase, EC 4.1.3.27
   L-Glutamine + chorismate => H+ + L-Glutamate + Pyruvate + Anthranilate  (cytosol)

6. anthranilate phosphoribosyltransferase, EC 2.4.2.18
   5-Phospho-alpha-D-ribose 1-diphosphate + Anthranilate => Diphosphate + N-(5-Phospho-D-ribosyl)anthranilate  (cytosol)

7. phosphoribosylanthranilate isomerase (irreversible), EC 5.3.1.24
   N-(5-Phospho-D-ribosyl)anthranilate => 1-(2-Carboxyphenylamino)-1-deoxy-D-ribulose 5-phosphate  (cytosol)

8. indole-3-glycerol-phosphate synthase, EC 4.1.1.48
   H+ + 1-(2-Carboxyphenylamino)-1-deoxy-D-ribulose 5-phosphate => CO2 + H2O + C'-(3-Indolyl)-glycerol 3-phosphate  (cytosol)

9. Tryptophan synthase (indoleglycerol phosphate), EC 4.1.2.8, 4.2.1.20
   C'-(3-Indolyl)-glycerol 3-phosphate => Glyceraldehyde 3-phosphate + Indole  (cytosol)

10. Tryptophan synthase (indole), EC 4.2.1.122, 4.2.1.20
   Indole + L-Serine <=> L-Tryptophan + H2O  (cytosol)

11. tryptophan synthase (indoleglycerol phosphate), EC 4.2.1.20
   L-Serine + C'-(3-Indolyl)-glycerol 3-phosphate => H2O + Glyceraldehyde 3-phosphate + L-Tryptophan  (cytosol)

12. chorismate mutase, EC 5.4.99.5
   chorismate => Prephenate  (cytosol)

13. prephenate dehydratase, EC 4.2.1.51, 4.2.1.91
   H+ + Prephenate => CO2 + H2O + Phenylpyruvate  (cytosol)

14. prephenate dehydrogenase, EC 1.3.1.12
   Nicotinamide adenine dinucleotide + Prephenate => Nicotinamide adenine dinucleotide - reduced + 3-(4-Hydroxyphenyl)pyruvate + CO2  (cytosol)

15. amidase, EC 3.5.1.4
   H2O + Indole-3-acetamide => Ammonium + Indole-3-acetate  (cytosol)

16. amidase, EC 3.5.1.11, 3.5.1.4
   H2O + 2-Phenylacetamide => Ammonium + Phenylacetic acid  (cytosol)

17. 3-deoxy-D-arabino-heptulosonate 7-phosphate synthetase, EC 2.5.1.54
   H2O + D-Erythrose 4-phosphate + Phosphoenolpyruvate => Phosphate + 2-Dehydro-3-deoxy-D-arabino-heptonate 7-phosphate  (cytosol)

18. 3-dehydroquinate synthase, EC 4.2.3.4
   2-Dehydro-3-deoxy-D-arabino-heptonate 7-phosphate => Phosphate + 3-Dehydroquinate  (cytosol)

19. 3-dehydroquinate dehydratase, irreversible, EC 4.2.1.10
   3-Dehydroquinate => H2O + 3-Dehydroshikimate  (cytosol)